Cell Envelope Biosynthesis in Bacteroides fragilis 638R
Subsystem of Bacteroides fragilis 638R (maitevs/proyecto_redes), a genome-scale metabolic model of Bacteroides fragilis 638R. It holds 52 reactions and 57 genes.
The model file names no subsystems; reactions are grouped by the subsystem or pathway that their identifiers have in BiGG, VMH, KEGG or MetaCyc, so a group may be only a fragment of its pathway.

1. 3-oxoacyl-[acyl-carrier-protein] reductase (n-C4:0) (3OAR40), EC 1.1.1.100
   Acetoacetyl-ACP + H+ + NADPH <=> (R)-3-hydroxybutanoyl-ACP + NADP+  (cytosol)
   Genes: 862962_26_peg_4139 or 862962_26_peg_3470 or 862962_26_peg_1467 or 862962_26_peg_1570 or 862962_26_peg_2240

2. 3-hydroxyacyl-[acyl-carrier-protein] dehydratase (n-C4:0) (3HAD40), EC 4.2.1.58
   (R)-3-hydroxybutanoyl-ACP => But-2-enoyl-ACP + H2O  (cytosol)
   Genes: 862962_26_peg_906

3. Enoyl-[acyl-carrier-protein] reductase (NADH) (n-C4:0) (EAR40x), EC 2.3.1.-
   But-2-enoyl-ACP + H+ + NADH => Butyryl-ACP (n-C4:0ACP) + NAD+  (cytosol)
   Genes: 862962_26_peg_973

4. 3-oxoacyl-[acyl-carrier-protein] synthase (n-C6:0) (3OAS60), EC 2.3.1.86
   Butyryl-ACP (n-C4:0ACP) + H+ + Malonyl-[acyl-carrier protein] => 3-oxohexanoyl-ACP + Acyl carrier protein + CO2  (cytosol)
   Genes: (862962_26_peg_4108 or 862962_26_peg_1468 or 862962_26_peg_3169) and 862962_26_peg_168

5. 3-oxoacyl-[acyl-carrier-protein] reductase (n-C6:0) (3OAR60), EC 1.1.1.100, 2.3.1.-, 2.3.1.85
   3-oxohexanoyl-ACP + H+ + NADPH <=> R-3-Hydroxyhexanoyl-ACP + NADP+  (cytosol)
   Genes: 862962_26_peg_4139 or 862962_26_peg_3470 or 862962_26_peg_1467 or 862962_26_peg_1570 or 862962_26_peg_2240

6. 3-hydroxyacyl-[acyl-carrier-protein] dehydratase (n-C6:0) (3HAD60), EC 2.3.1.-, 2.3.1.85, 2.3.1.86
   R-3-Hydroxyhexanoyl-ACP => H2O + (2E)-Hexenoyl-ACP  (cytosol)
   Genes: 862962_26_peg_906

7. Enoyl-[acyl-carrier-protein] reductase (NADH) (n-C6:0) (EAR60x), EC 2.3.1.-
   H+ + NADH + (2E)-Hexenoyl-ACP => Hexanoyl-ACP (n-C6:0ACP) + NAD+  (cytosol)
   Genes: 862962_26_peg_973

8. 3-oxoacyl-[acyl-carrier-protein] synthase (n-C8:0) (3OAS80), EC 2.3.1.86
   H+ + Hexanoyl-ACP (n-C6:0ACP) + Malonyl-[acyl-carrier protein] => 3-oxooctanoyl-ACP + Acyl carrier protein + CO2  (cytosol)
   Genes: (862962_26_peg_4108 or 862962_26_peg_1468 or 862962_26_peg_3169) and 862962_26_peg_168

9. 3-oxoacyl-[acyl-carrier-protein] reductase (n-C8:0) (3OAR80), EC 1.1.1.100, 2.3.1.-, 2.3.1.85
   3-oxooctanoyl-ACP + H+ + NADPH <=> (R)-3-hydroxyoctanoyl-ACP + NADP+  (cytosol)
   Genes: 862962_26_peg_4139 or 862962_26_peg_3470 or 862962_26_peg_1467 or 862962_26_peg_1570 or 862962_26_peg_2240

10. 3-hydroxyacyl-[acyl-carrier-protein] dehydratase (n-C8:0) (3HAD80), EC 2.3.1.-, 2.3.1.85, 2.3.1.86
   (R)-3-hydroxyoctanoyl-ACP => H2O + (2E)-octenoyl-ACP  (cytosol)
   Genes: 862962_26_peg_906

11. Enoyl-[acyl-carrier-protein] reductase (NADH) (n-C8:0) (EAR80x), EC 2.3.1.-
   H+ + NADH + (2E)-octenoyl-ACP => NAD+ + Octanoyl-ACP (n-C8:0ACP)  (cytosol)
   Genes: 862962_26_peg_973

12. 3-oxoacyl-[acyl-carrier-protein] synthase (n-C10:0) (3OAS100), EC 2.3.1.86
   H+ + Malonyl-[acyl-carrier protein] + Octanoyl-ACP (n-C8:0ACP) => 3-oxodecanoyl-ACP + Acyl carrier protein + CO2  (cytosol)
   Genes: (862962_26_peg_4108 or 862962_26_peg_1468 or 862962_26_peg_3169) and 862962_26_peg_168

13. 3-oxoacyl-[acyl-carrier-protein] reductase (n-C10:0) (3OAR100), EC 1.1.1.100, 2.3.1.-, 2.3.1.85
   3-oxodecanoyl-ACP + H+ + NADPH <=> (R)-3-hydroxydecanoyl-ACP + NADP+  (cytosol)
   Genes: 862962_26_peg_4139 or 862962_26_peg_3470 or 862962_26_peg_1467 or 862962_26_peg_1570 or 862962_26_peg_2240

14. 3-hydroxyacyl-[acyl-carrier-protein] dehydratase (n-C10:0) (3HAD100), EC 2.3.1.-, 2.3.1.85, 2.3.1.86
   (R)-3-hydroxydecanoyl-ACP => H2O + (2E)-decenoyl-ACP  (cytosol)
   Genes: 862962_26_peg_906

15. Enoyl-[acyl-carrier-protein] reductase (NADH) (n-C10:0) (EAR100x), EC 2.3.1.-
   H+ + NADH + (2E)-decenoyl-ACP => Decanoyl-ACP (n-C10:0ACP) + NAD+  (cytosol)
   Genes: 862962_26_peg_973

16. 3-oxoacyl-[acyl-carrier-protein] synthase (n-C12:0) (3OAS120), EC 2.3.1.86
   Decanoyl-ACP (n-C10:0ACP) + H+ + Malonyl-[acyl-carrier protein] => 3-oxododecanoyl-ACP + Acyl carrier protein + CO2  (cytosol)
   Genes: (862962_26_peg_4108 or 862962_26_peg_1468 or 862962_26_peg_3169) and 862962_26_peg_168

17. 3-oxoacyl-[acyl-carrier-protein] reductase (n-C12:0) (3OAR120), EC 1.1.1.100, 2.3.1.-, 2.3.1.85
   3-oxododecanoyl-ACP + H+ + NADPH <=> R-3-Hydroxydodecanoyl-ACP + NADP+  (cytosol)
   Genes: 862962_26_peg_4139 or 862962_26_peg_3470 or 862962_26_peg_1467 or 862962_26_peg_1570 or 862962_26_peg_2240

18. 3-hydroxyacyl-[acyl-carrier-protein] dehydratase (n-C12:0) (3HAD120), EC 2.3.1.-, 2.3.1.85, 2.3.1.86
   R-3-Hydroxydodecanoyl-ACP => H2O + (2E)-dodecenoyl-ACP  (cytosol)
   Genes: 862962_26_peg_906

19. Enoyl-[acyl-carrier-protein] reductase (NADH) (n-C12:0) (EAR120x), EC 2.3.1.-
   H+ + NADH + (2E)-dodecenoyl-ACP => Dodecanoyl-ACP (n-C12:0ACP) + NAD+  (cytosol)
   Genes: 862962_26_peg_973

20. 3-oxoacyl-[acyl-carrier-protein] synthase (n-C14:0) (3OAS140), EC 2.3.1.86
   Dodecanoyl-ACP (n-C12:0ACP) + H+ + Malonyl-[acyl-carrier protein] => 3-oxotetradecanoyl-ACP + Acyl carrier protein + CO2  (cytosol)
   Genes: (862962_26_peg_4108 or 862962_26_peg_1468 or 862962_26_peg_3169) and 862962_26_peg_168

21. 3-oxoacyl-[acyl-carrier-protein] reductase (n-C14:0) (3OAR140), EC 1.1.1.100, 2.3.1.-, 2.3.1.85
   3-oxotetradecanoyl-ACP + H+ + NADPH <=> (R)-3-hydroxytetradecanoyl-ACP + NADP+  (cytosol)
   Genes: 862962_26_peg_4139 or 862962_26_peg_3470 or 862962_26_peg_1467 or 862962_26_peg_1570 or 862962_26_peg_2240

22. 3-hydroxyacyl-[acyl-carrier-protein] dehydratase (n-C14:0) (3HAD140), EC 2.3.1.-, 2.3.1.85, 2.3.1.86
   (R)-3-hydroxytetradecanoyl-ACP => H2O + (2E)-tetradecenoyl-ACP  (cytosol)
   Genes: 862962_26_peg_906

23. Enoyl-[acyl-carrier-protein] reductase (NADH) (n-C14:0) (EAR140x), EC 2.3.1.-
   H+ + NADH + (2E)-tetradecenoyl-ACP => Myristoyl-ACP (n-C14:0ACP) + NAD+  (cytosol)
   Genes: 862962_26_peg_973

24. 3-oxoacyl-[acyl-carrier-protein] synthase (n-C16:0) (3OAS160), EC 2.3.1.86
   H+ + Malonyl-[acyl-carrier protein] + Myristoyl-ACP (n-C14:0ACP) => 3-oxohexadecanoyl-ACP + Acyl carrier protein + CO2  (cytosol)
   Genes: (862962_26_peg_4108 or 862962_26_peg_1468 or 862962_26_peg_3169) and 862962_26_peg_168

25. 3-oxoacyl-[acyl-carrier-protein] reductase (n-C16:0) (3OAR160), EC 1.1.1.100, 2.3.1.-, 2.3.1.85
   3-oxohexadecanoyl-ACP + H+ + NADPH <=> (R)-3-hydroxypalmitoyl-ACP + NADP+  (cytosol)
   Genes: 862962_26_peg_4139 or 862962_26_peg_3470 or 862962_26_peg_1467 or 862962_26_peg_1570 or 862962_26_peg_2240

26. 3-hydroxyacyl-[acyl-carrier-protein] dehydratase (n-C16:0) (3HAD160), EC 2.3.1.-, 2.3.1.85, 2.3.1.86
   (R)-3-hydroxypalmitoyl-ACP => H2O + (2E)-hexadecenoyl-ACP  (cytosol)
   Genes: 862962_26_peg_906

27. Enoyl-[acyl-carrier-protein] reductase (NADH) (n-C16:0) (EAR160x), EC 1.3.1.9
   H+ + NADH + (2E)-hexadecenoyl-ACP => NAD+ + Palmitoyl-ACP (n-C16:0ACP)  (cytosol)
   Genes: 862962_26_peg_973

28. 3-oxoacyl-[acyl-carrier-protein] synthase (n-C18:0) (3OAS180), EC 2.3.1.41
   H+ + Malonyl-[acyl-carrier protein] + Palmitoyl-ACP (n-C16:0ACP) => 3-oxostearoyl-ACP + Acyl carrier protein + CO2  (cytosol)
   Genes: (862962_26_peg_4108 or 862962_26_peg_1468 or 862962_26_peg_3169) and 862962_26_peg_168

29. 3-oxoacyl-[acyl-carrier-protein] reductase (n-C18:0) (3OAR180), EC 1.1.1.100
   3-oxostearoyl-ACP + H+ + NADPH <=> 3-hydroxyoctodecanoyl-ACP + NADP+  (cytosol)
   Genes: 862962_26_peg_4139 or 862962_26_peg_3470 or 862962_26_peg_1467 or 862962_26_peg_1570 or 862962_26_peg_2240

30. 3-hydroxyacyl-[acyl-carrier-protein] dehydratase (n-C18:0) (3HAD180), EC 2.3.1.-, 4.2.1.-, 4.2.1.61
   3-hydroxyoctodecanoyl-ACP => H2O + (2E)-octadecenoyl-ACP  (cytosol)
   Genes: 862962_26_peg_906

31. Enoyl-[acyl-carrier-protein] reductase (NADH) (n-C18:0) (EAR180x), EC 1.3.1.9
   H+ + NADH + (2E)-octadecenoyl-ACP => NAD+ + Octadecanoyl-ACP (n-C18:0ACP)  (cytosol)
   Genes: 862962_26_peg_973

32. Glucosamine-1-phosphate N-acetyltransferase (G1PACT), EC 2.3.1.157, 2.3.1.4
   Acetyl-CoA + D-Glucosamine 1-phosphate => N-Acetyl-D-glucosamine 1-phosphate + CoA + H+  (cytosol)
   Genes: 862962_26_peg_2768

33. UDP-N-Acetylglucosamine Diphosphorylase (UAGDP), EC 2.7.7.23
   N-Acetyl-D-glucosamine 1-phosphate + H+ + UTP => Diphosphate + UDP-N-acetyl-alpha-D-glucosamine(2-)  (cytosol)
   Genes: 862962_26_peg_2768

34. UDP-N-acetylglucosamine 2-epimerase (UAG2E), EC 5.1.3.14
   UDP-N-acetyl-alpha-D-glucosamine(2-) <=> UDP-N-acetyl-D-mannosamine  (cytosol)
   Genes: 862962_26_peg_1107 or 862962_26_peg_1900 or 862962_26_peg_3911 or 862962_26_peg_4670 or 862962_26_peg_1944 or 862962_26_peg_1446 or 862962_26_peg_1100

35. UDP-N-acetylglucosamine:undecaprenylphosphate N-acetylglucosamine -1-phosphate transferase (ACGAMT)
   UDP-N-acetyl-alpha-D-glucosamine(2-) + Undecaprenyl phosphate => UMP + Undecaprenyl diphospho-N-acetyl-glucosamine  (cytosol)
   Genes: 862962_26_peg_3906 or 862962_26_peg_3625 or 862962_26_peg_3873 or 862962_26_peg_2658 or 862962_26_peg_1578 or 862962_26_peg_1904

36. UDP-N-acetylglucosamine-N-acetylmuramyl-(pentapeptide)pyrophosphoryl-undecaprenol N-acetylglucosamine transferase (UAGPT3), EC 2.4.1.227
   UDP-N-acetyl-alpha-D-glucosamine(2-) + Undecaprenyl-diphospho-N-acetylmuramoyl-L-alanyl-D-glutamyl-meso-2,6-diaminopimeloyl-D-alanyl-D-alanine => H+ + Undecaprenyl-diphospho-N-acetylmuramoyl-(N-acetylglucosamine)-L-ala-D-glu-meso-2,6-diaminopimeloyl-D-ala-D-ala + UDP  (cytosol)
   Genes: 862962_26_peg_308

37. Glutamine-Fructose-6-Phosphate Transaminase (GF6PTA), EC 2.6.1.16
   D-Fructose 6-phosphate + L-glutamine => D-Glucosamine 6-phosphate + L-glutamate  (cytosol)
   Genes: 862962_26_peg_2729

38. Phosphoglucosamine mutase (PGAMT), EC 5.4.2.10
   D-Glucosamine 1-phosphate <=> D-Glucosamine 6-phosphate  (cytosol)
   Genes: 862962_26_peg_3892

39. Glutamate racemase (GLUR), EC 5.1.1.3
   D-Glutamate <=> L-glutamate  (cytosol)
   Genes: 862962_26_peg_525

40. DTDP-4-amino-4,6-dideoxy-D-glucose transaminase (TDPAGTA), EC 2.6.1.59
   DTDP-4-dehydro-6-deoxy-alpha-D-glucose(2-) + L-glutamate => 2-Oxoglutarate + DTDP-4-amino-4,6-dideoxy-D-galactose  (cytosol)
   Genes: 862962_26_peg_1103

41. Mannose-1-Phosphate Guanylyltransferase (GDP) (MAN1PT2), EC 2.7.7.22
   GDP + H+ + D-Mannose 1-phosphate => GDP-alpha-D-mannose(2-) + phosphate  (cytosol)
   Genes: 862962_26_peg_4392 or 862962_26_peg_2911

42. UDP-N-acetylenolpyruvoylglucosamine reductase (UAPGR), EC 1.3.1.98
   H+ + NADPH + UDP-N-acetyl-3-O-(1-carboxyvinyl)-D-glucosamine => NADP+ + UDP-N-acetylmuramate  (cytosol)
   Genes: 862962_26_peg_2959

43. UDP-N-acetylmuramoyl-L-alanine synthetase (UAMAS), EC 6.3.2.8
   L-alanine + ATP-energy + UDP-N-acetylmuramate => ADP + H+ + phosphate + UDP-N-acetylmuramoyl-L-alanine  (cytosol)
   Genes: 862962_26_peg_307

44. UDP-N-acetylmuramoyl-L-alanyl-D-glutamate synthetase (UAMAGS), EC 6.3.2.9
   ATP-energy + D-Glutamate + UDP-N-acetylmuramoyl-L-alanine => ADP + H+ + phosphate + UDP-N-acetylmuramoyl-L-alanyl-D-glutamate  (cytosol)
   Genes: 862962_26_peg_310

45. UDP-N-acetylmuramoyl-L-alanyl-D-glutamyl-meso-2,6-diaminopimelate synthetase (UAAGDS), EC 6.3.2.13
   Meso-2,6-Diaminoheptanedioate + ATP-energy + UDP-N-acetylmuramoyl-L-alanyl-D-glutamate => ADP + H+ + phosphate + UDP-N-acetylmuramoyl-L-alanyl-D-gamma-glutamyl-meso-2,6-diaminopimelate  (cytosol)
   Genes: 862962_26_peg_312

46. UDP-N-acetylmuramoyl-L-alanyl-D-glutamyl-meso-2,6-diaminopimeloyl-D-alanyl-D-alanine synthetase (UGMDDS), EC 6.3.2.10
   D-Alanyl-D-alanine + ATP-energy + UDP-N-acetylmuramoyl-L-alanyl-D-gamma-glutamyl-meso-2,6-diaminopimelate => ADP + H+ + phosphate + UDP-N-acetylmuramoyl-L-alanyl-D-glutamyl-meso-2,6-diaminopimeloyl-D-alanyl-D-alanine  (cytosol)
   Genes: 862962_26_peg_465 or 862962_26_peg_893

47. Phospho-N-acetylmuramoyl-pentapeptide-transferase (meso-2,6-diaminopimelate) (PAPPT3), EC 2.7.8.13
   Undecaprenyl phosphate + UDP-N-acetylmuramoyl-L-alanyl-D-glutamyl-meso-2,6-diaminopimeloyl-D-alanyl-D-alanine => Undecaprenyl-diphospho-N-acetylmuramoyl-L-alanyl-D-glutamyl-meso-2,6-diaminopimeloyl-D-alanyl-D-alanine + UMP  (cytosol)
   Genes: 862962_26_peg_311

48. Undecaprenyl-diphosphatase (UDCPDP)
   H2O + Undecaprenyl diphosphate => H+ + phosphate + Undecaprenyl phosphate  (cytosol)
   Genes: 862962_26_peg_53

49. Glucose-1-Phosphate Thymidylyltransferase (G1PTT), EC 2.7.7.24
   DTTP + D-Glucose 1-phosphate + H+ => DTDP-glucose(2-) + Diphosphate  (cytosol)
   Genes: 862962_26_peg_1555 or 862962_26_peg_1094 or 862962_26_peg_1464 or 862962_26_peg_1885 or 862962_26_peg_3612 or 862962_26_peg_3670

50. DTDPglucose 4, 6-Dehydratase (TDPGDH), EC 4.2.1.46
   DTDP-glucose(2-) => DTDP-4-dehydro-6-deoxy-alpha-D-glucose(2-) + H2O  (cytosol)
   Genes: 862962_26_peg_3621 or 862962_26_peg_2289 or 862962_26_peg_806 or 862962_26_peg_3669 or 862962_26_peg_3620 or 862962_26_peg_3414

51. DTDP-4-Dehydrorhamnose 3, 5-Epimerase (TDPDRE), EC 5.1.3.13
   DTDP-4-dehydro-6-deoxy-alpha-D-glucose(2-) => DTDP-4-dehydro-6-deoxy-L-mannose(2-)  (cytosol)
   Genes: 862962_26_peg_3611 or 862962_26_peg_1560 or 862962_26_peg_807 or 862962_26_peg_2452

52. Myo-Inositol 1-Phosphatase (MI1PP), EC 3.1.3.25
   H2O + 1D-myo-inositol 1-phosphate(2-) => Myo-inositol + phosphate  (cytosol)
   Genes: 862962_26_peg_4460